# Benzoate degradation - Rhizobium rhizogenes K599
KEGG pathway aro00362
Organism: Rhizobium rhizogenes K599 (Prokaryotes > Bacteria > Alphaproteobacteria > Rhizobium)
Genes are placed on KEGG's reference pathway by orthology. The organism may not use every step.
Class: Metabolism > Xenobiotics biodegradation and metabolism

[Reactions]
* 2-Oxo-2,3-dihydrofuran-5-acetate => 3-Oxoadipate. 2-Oxo-2,3-dihydrofuran-5-acetate + H2O <=> 3-Oxoadipate (R02991, EC 3.1.1.24). Catalysed by 3-oxoadipate enol-lactonase: pcaD (B0909_14820).
* Cyclohexane-1-carboxylate => trans-4-Hydroxycyclohexanecarboxylate. Cyclohexane-1-carboxylate + 2 Reduced ferredoxin + Oxygen + 2 H+ <=> trans-4-Hydroxycyclohexanecarboxylate + 2 Oxidized ferredoxin + H2O (R13327, EC 1.14.15.40). Catalysed by 3-phenylpropionate/trans-cinnamate dioxygenase ferredoxin reductase component: B0909_14390, B0909_08310; ferredoxin, 2Fe-2S: B0909_06650.
* Catechol => 2-Hydroxymuconate semialdehyde. Catechol + Oxygen <=> 2-Hydroxymuconate semialdehyde (R00816, EC 1.13.11.2). Catalysed by catechol 2,3-dioxygenase: B0909_08935, B0909_09455.
* 2-Hydroxy-2,4-pentadienoate => 4-Hydroxy-2-oxopentanoate. 2-Hydroxy-2,4-pentadienoate + H2O <=> 4-Hydroxy-2-oxopentanoate (R02601, EC 4.2.1.80). Catalysed by 2-keto-4-pentenoate hydratase: B0909_14605.
* Benzene-1,2,4-triol => 3-Hydroxy-cis,cis-muconate. Benzene-1,2,4-triol + Oxygen <=> 3-Hydroxy-cis,cis-muconate (R04061, EC 1.13.11.37). Catalysed by hydroxyquinol 1,2-dioxygenase: B0909_00305.
* 2-Maleylacetate => 3-Oxoadipate. 3-Oxoadipate + NAD+ <=> 2-Maleylacetate + NADH + H+ (R02988, EC 1.3.1.32). Catalysed by maleylacetate reductase: B0909_00300.
* 3-Oxoadipate => 3-Oxoadipyl-CoA. Succinyl-CoA + 3-Oxoadipate <=> Succinate + 3-Oxoadipyl-CoA (R02990, EC 2.8.3.6). Catalysed by 3-oxoadipate CoA-transferase, alpha subunit: B0909_14795; 3-oxoadipate CoA-transferase, beta subunit: B0909_14790.
* 3-Oxoadipyl-CoA => Succinyl-CoA + Acetyl-CoA. Succinyl-CoA + Acetyl-CoA <=> CoA + 3-Oxoadipyl-CoA (R00829, EC 2.3.1.174). Catalysed by 3-oxoadipyl-CoA thiolase: pcaF (B0909_14785).
* 2-Maleylacetate => 3-Oxoadipate. 3-Oxoadipate + NADP+ <=> 2-Maleylacetate + NADPH + H+ (R02989, EC 1.3.1.32). Catalysed by maleylacetate reductase: B0909_00300.
* 3,4-Dihydroxybenzoate => 3-Carboxy-cis,cis-muconate. 3,4-Dihydroxybenzoate + Oxygen <=> 3-Carboxy-cis,cis-muconate (R01631, EC 1.13.11.3). Catalysed by protocatechuate 3,4-dioxygenase, alpha subunit: pcaG (B0909_14835); protocatechuate 3,4-dioxygenase, beta subunit: pcaH (B0909_14830).
* 3-Carboxy-cis,cis-muconate => 2-Carboxy-2,5-dihydro-5-oxofuran-2-acetate. 2-Carboxy-2,5-dihydro-5-oxofuran-2-acetate <=> 3-Carboxy-cis,cis-muconate (R03307, EC 5.5.1.2). Catalysed by 3-carboxy-cis,cis-muconate cycloisomerase: B0909_14840.
* 2-Carboxy-2,5-dihydro-5-oxofuran-2-acetate <=> 2-Oxo-2,3-dihydrofuran-5-acetate. 2-Carboxy-2,5-dihydro-5-oxofuran-2-acetate <=> 2-Oxo-2,3-dihydrofuran-5-acetate + CO2 (R03470, EC 4.1.1.44). Catalysed by 4-carboxymuconolactone decarboxylase: pcaC (B0909_14825).
* Parapyruvate => Pyruvate. Parapyruvate <=> 2 Pyruvate (R00008, EC 4.1.3.17). Catalysed by 4-hydroxy-4-methyl-2-oxoglutarate aldolase: B0909_19100, B0909_19155, B0909_00130, B0909_18765.
* 4-Hydroxybenzoate <=> 3,4-Dihydroxybenzoate. 4-Hydroxybenzoate + Oxygen + NADPH + H+ <=> 3,4-Dihydroxybenzoate + NADP+ + H2O (R01298, EC 1.14.13.2). Catalysed by p-hydroxybenzoate 3-monooxygenase: pobA (B0909_14810).
* 3-Hydroxypimeloyl-CoA => 3-Oxopimeloyl-CoA. 3-Hydroxypimeloyl-CoA + NAD+ <=> 3-Oxopimeloyl-CoA + NADH + H+ (R05305, EC 1.1.1.35). Catalysed by 3-hydroxyacyl-CoA dehydrogenase / enoyl-CoA hydratase / 3-hydroxybutyryl-CoA epimerase: B0909_11140.
* Glutaryl-CoA => Crotonoyl-CoA. Glutaryl-CoA + Electron-transferring flavoprotein <=> Crotonoyl-CoA + Reduced electron-transferring flavoprotein + CO2 (R02488, EC 1.3.8.6). Catalysed by glutaryl-CoA dehydrogenase: B0909_15720.
* Crotonoyl-CoA => (S)-3-Hydroxybutanoyl-CoA. (S)-3-Hydroxybutanoyl-CoA <=> Crotonoyl-CoA + H2O (R03026, EC 4.2.1.17). Catalysed by enoyl-CoA hydratase: B0909_11855; 3-hydroxyacyl-CoA dehydrogenase / enoyl-CoA hydratase / 3-hydroxybutyryl-CoA epimerase: B0909_11140.
* (S)-3-Hydroxybutanoyl-CoA => Acetoacetyl-CoA. (S)-3-Hydroxybutanoyl-CoA + NADP+ <=> Acetoacetyl-CoA + NADPH + H+ (R01976, EC 1.1.1.157). Catalysed by 3-hydroxybutyryl-CoA dehydrogenase: B0909_20665.
* Acetoacetyl-CoA => Acetyl-CoA. 2 Acetyl-CoA <=> CoA + Acetoacetyl-CoA (R00238, EC 2.3.1.9). Catalysed by acetyl-CoA C-acetyltransferase: B0909_18910, B0909_11145, B0909_21255, B0909_25885.
* 4-Carboxy-4-hydroxy-2-oxoadipate <=> Oxaloacetate + Pyruvate (R00350, EC 4.1.3.17). Catalysed by 4-hydroxy-4-methyl-2-oxoglutarate aldolase: B0909_19100, B0909_19155, B0909_00130, B0909_18765.
* 3-Sulfocatechol => 2-Hydroxymuconate. 3-Sulfocatechol + Oxygen + H2O <=> 2-Hydroxymuconate + Sulfite (R07795, EC 1.13.11.2). Catalysed by catechol 2,3-dioxygenase: B0909_08935, B0909_09455.
* 2,6-Dihydroxybenzoate => Resorcinol. 2,6-Dihydroxybenzoate <=> Resorcinol + CO2 (R11353, EC 4.1.1.103). Catalysed by gamma-resorcylate decarboxylase: B0909_00295.
* Resorcinol => Benzene-1,2,4-triol. Resorcinol + FADH2 + Oxygen <=> Benzene-1,2,4-triol + FAD + H2O (R11348, EC 1.14.14.27). Catalysed by resorcinol 4-hydroxylase (FADH2): B0909_00290.
